Path2Models BMID000000141060: D-Glutamine and D-glutamate metabolism
Organism: Burkholderia pseudomallei (strain 668)
7 reactions and 24 genes.
The model assigns no subsystems; reactions are grouped by the KEGG pathway of their KEGG reaction, so a group may be only a fragment of its pathway. Arrows are two-way because the pipeline did not curate directions.

reaction | equation | compartment | EC | gene rule | PMID
L-Glutamine amidohydrolase | H2O + L-glutamine zwitterion <=> NH4(+) + L-glutamate | intracellular | 1.4.1.13, 1.4.7.1, 3.5.1.2, 3.5.1.38, 4.3.3.6, 6.3.5.4, 6.3.5.5 | BURPS668_A0934 or BURPS668_2634 or BURPS668_2654 or BURPS668_A0728 or MetaCyc_GJ9C_718_MONOMER or MetaCyc_GJ9C_1899_MONOMER or MetaCyc_GJ9C_3348_MONOMER or MetaCyc_GJ9C_4316_MONOMER or MetaCyc_GJ9C_4908_MONOMER or MetaCyc_GJ9C_4975_MONOMER or MetaCyc_GJ9C_1473_MONOMER or MetaCyc_GJ9C_1475_MONOMER or MetaCyc_GJ9C_3681_MONOMER or MetaCyc_GJ9C_3682_MONOMER | -
L-glutamate:NAD+ oxidoreductase (deaminating) | H2O + NAD(+) + L-glutamate <=> H(+) + NADH(2-) + NH4(+) + 2-oxoglutarate | intracellular | 1.4.1.2, 1.4.1.3, 1.4.1.4 | BURPS668_3397 or BURPS668_3689 or BURPS668_3690 or MetaCyc_GJ9C_3390_MONOMER | -
L-Glutamate:NADP+ oxidoreductase (deaminating) | H2O + NADP(+) + L-glutamate <=> H(+) + NH4(+) + 2-oxoglutarate + NADPH | intracellular | 1.4.1.13, 1.4.1.2, 1.4.1.3, 1.4.1.4 | BURPS668_3397 or BURPS668_3689 or BURPS668_3690 or MetaCyc_GJ9C_3390_MONOMER or MetaCyc_GJ9C_3348_MONOMER or MetaCyc_GJ9C_3681_MONOMER or MetaCyc_GJ9C_3682_MONOMER | -
D-Glutamine amidohydrolase | NH4(+) + D-glutamate <=> D-glutamine + H2O | intracellular | 3.5.1.2, 3.5.1.35, 3.5.1.38 | BURPS668_A0934 | -
glutamate racemase | L-glutamate <=> D-glutamate | intracellular | 5.1.1.3 | BURPS668_A0621 or MetaCyc_GJ9C_4605_MONOMER | -
UDP-N-acetylmuramoyl-L-alanine:D-glutamate ligase(ADP-forming) | H(+) + ADP + phosphate + UDP-N-acetylmuramoyl-L-alanyl-D-glutamate(4-) <=> UDP-N-acetylmuramoyl-L-alaninate(3-) + ATP + D-glutamate | intracellular | 6.3.2.9 | BURPS668_3527 or MetaCyc_GJ9C_3520_MONOMER | -
UDP-N-acetylmuramate:L-alanine ligase (ADP-forming) | H(+) + UDP-N-acetylmuramoyl-L-alaninate(3-) + ADP + phosphate <=> ATP + L-alanine zwitterion + UDP-N-acetyl-alpha-D-muramate | intracellular | 6.3.2.8 | BURPS668_3524 or MetaCyc_GJ9C_3517_MONOMER | -